SRR9220004.asm1 (Gibbons-Lab/2021_microbiome_course_data): Membrane Lipid Metabolism
Organism: an organism or community that the file does not name
8 reactions and 4 genes.
The model file names no subsystems; reactions are grouped by the subsystem or pathway that their identifiers have in BiGG, VMH, KEGG or MetaCyc, so a group may be only a fragment of its pathway.

- Acetyl-CoA + ATP + Bicarbonate -> ADP + H+ + Malonyl CoA + Phosphate in the cytosol. Acetyl-CoA carboxylase (EC 6.4.1.2), encoded by k141_18_315 or k141_18_316 or (k141_18_315 and k141_18_316).
- Acyl carrier protein + Malonyl CoA <-> CoA + Malonyl-[acyl-carrier protein] in the cytosol. Malonyl-CoA-ACP transacylase (EC 2.3.1.-, 2.3.1.0, 2.3.1.39, 2.3.1.85, 2.3.1.86), encoded by k141_18_317.
- Decanoyl-CoA (n-C10:0CoA) + FAD <-> Trans-Dec-2-enoyl-CoA + FADH2 in the cytosol. Acyl-CoA dehydrogenase (decanoyl-CoA) (EC 1.3.99.3), no gene assigned.
- FAD + Tetradecanoyl-CoA (n-C14:0CoA) <-> FADH2 + Trans-Tetradec-2-enoyl-CoA in the cytosol. Acyl-CoA dehydrogenase (tetradecanoyl-CoA) (EC 1.3.3.6, 1.3.8.7, 1.3.8.8, 1.3.8.9, 1.3.99.-, 1.3.99.3), no gene assigned.
- Tetradecenoyl-CoA (n-C14:1CoA) <-> Trans-Tetradec-2-enoyl-CoA in the cytosol. 3-cis-2-trans-enoyl-CoA isomerase (EC 5.3.3.8), no gene assigned.
- FAD + Palmitoyl-CoA (n-C16:0CoA) <-> FADH2 + Trans-Hexadec-2-enoyl-CoA in the cytosol. Acyl-CoA dehydrogenase (hexadecanoyl-CoA) (EC 1.3.3.6, 1.3.8.7, 1.3.8.8, 1.3.8.9, 1.3.99.-, 1.3.99.3), no gene assigned.
- Hexadecenoyl-CoA (n-C16:1CoA) <-> Trans-Hexadec-2-enoyl-CoA in the cytosol. 3-cis-2-trans-enoyl-CoA isomerase (EC 5.3.3.8), no gene assigned.
- Acetyl-CoA + Oxalate <-> Acetate + Oxalyl-CoA in the cytosol. Acetyl-CoA:oxalate CoA-transferase, encoded by k141_29_71.

Genes: k141_18_315, k141_18_316, k141_29_71, k141_18_317